Membrane Lipid Metabolism in an organism or community that the file does not name
Subsystem of bg11-EX_photon_e127.48-EX_fe2_e6.61eminus05-EX_fe3_e6.02eminus05-no_Fe_30Context_Model (extrevaro/e-merlin), a genome-scale metabolic model of an organism or community that the file does not name. It holds 6 reactions and 9 genes.
The model file names no subsystems; reactions are grouped by the subsystem or pathway that their identifiers have in BiGG, VMH, KEGG or MetaCyc, so a group may be only a fragment of its pathway.

- 2 Acetyl-CoA -> Acetoacetyl-CoA + CoA in the cytosol. Acetyl-CoA C-acetyltransferase (EC 2.3.1.9), encoded by SGL_RS08620.
- ATP C10H12N5O13P3 + Acetyl-CoA + Bicarbonate <-> ADP C10H12N5O10P2 + H+ + Malonyl CoA C24H33N7O19P3S + Phosphate in the cytosol. Acetyl-CoA carboxylase (EC 6.4.1.2), encoded by SGL_RS12910 and SGL_RS13735 and SGL_RS13980 and SGL_RS17700.
- Acyl carrier protein + Malonyl CoA C24H33N7O19P3S <-> Malonyl-[acyl-carrier protein] + CoA in the cytosol. Malonyl-CoA-ACP transacylase (EC 2.3.1.-, 2.3.1.0, 2.3.1.39), encoded by SGL_RS05440.
- H+ + Malonyl-[acyl-carrier protein] + Acetyl-ACP -> Acetoacetyl-ACP + Acyl carrier protein + CO2 in the cytosol. Beta-ketoacyl-ACP synthase (EC 2.3.1.-, 2.3.1.179, 2.3.1.180), encoded by SGL_RS05665 or SGL_RS09325 or SGL_RS09720.
- Acyl carrier protein + Acetyl-CoA <-> CoA + Acetyl-ACP in the cytosol. Acetyl-CoA ACP transacylase (EC 2.3.1.-, 2.3.1.179, 2.3.1.180), encoded by SGL_RS09325.
- H+ + Malonyl-[acyl-carrier protein] + Acetyl-CoA -> Acetoacetyl-ACP + CO2 + CoA in the cytosol. Beta-ketoacyl-ACP synthase (2) (EC 2.3.1.180), encoded by SGL_RS05665 or SGL_RS09720.

Genes: SGL_RS08620, SGL_RS12910, SGL_RS13735, SGL_RS13980, SGL_RS17700, SGL_RS05665, SGL_RS09325, SGL_RS09720, SGL_RS05440